Pseudomonas putida KT2440 (jmcamza/biotech-strains-gems): Exchange and demand reactions
Organism: Pseudomonas putida KT2440
187 reactions.

Boundary reactions, extracellular space, both ways: D-Glucose; H2O; H+; L-Leucine; L-Alanine; Chloride; Phosphate; Adenosine; Inosine; Ammonium; Glycine; L-Serine; L-Threonine; L-Arginine; AMP; Fe3+; L-Lysine; L-Aspartate; L-Phenylalanine; Arsenite; Potassium; L-Proline; Calcium; Magnesium; Mn2+; Co2+; Zinc; CMP; Cu2+; O2; L-Glutamate; Deoxyadenosine; Deoxycytidine; Fe2+; GMP; Guanosine; Hydrogen sulfide; L-Histidine; Hypoxanthine; L-Isoleucine; L-Methionine; Molybdate; UMP; Uridine; Sulfate; L-Tryptophan; L-Tyrosine; L-Valine; Thymidine; Uracil.

Boundary reactions, extracellular space, leaves the system: 2-Phosphoglycolate; 3,4-Dihydroxybenzoate; 3,4-Dihydroxy-trans-cinnamate; 3-Methylbutanoic acid; 3-Oxoadipate; 4-Hydroxybenzoate; L-Arabinose; 4-Aminobutanoate; Acetoacetate; Acetaldehyde; Acetate; Choline; Cis-Aconitate; R Acetoin; Adenine; 2-Oxoglutarate; L-Malate; L-Asparagine; D-Alanine; Allantoin; Ornithine; Arsenate; Beta-Alanine; Methanol; R R 2 3 Butanediol; Butanesulfonate; Butyrate (n-C4:0); Benzaldehyde; Benzoate; 1,5-Diaminopentane; Choline sulfate; Citrate; Succinate; Formate; Oxalate; CO2; Core oligosaccharide lipid A; Coniferol; Cytosine; Cu+; Cytidine; DAMP; Decanoate (n-C10:0); DCMP; Dodecanoate (n-C12:0); DGMP; Deoxyguanosine; D-Lactate; D-Serine; DTMP; Phosphoethanolamine KDO(2)-lipid (A); D-Galacturonate; Hexadecanoate (n-C16:0); Hexadecenoate (n-C16:1); Octadecanoate (n-C18:0); Octadecenoate (n-C18:1); Tetradecanoate (n-C14:0); Ethanolamine; Ethanesulfonate; Ethanol; H2; Enterochelin; Fe-enterobactin; D-Fructose; Fumarate; Sn-Glycero-3-phosphoethanolamine; D-Galactose; D-Galactonate; D Galactarate; D-Galactarate; Reduced glutathione; D-Glucarate; D-Glucuronate; Glycerol 3-phosphate; D-Glyceraldehyde; Glycine betaine; (R)-Glycerate; Glycerol; 4-Amino-4-deoxy-L-arabinose modified core oligosaccharide lipid A (G. metallireducens, variant 1); Guanine; 3-hydroxycinnamic acid; Hexanesulfonate; 4-Hydroxyphenylacetate; 3-(3-hydroxy-phenyl)propionate; Taurine; Isocitrate; Indole 3 acetaldehyde; IMP; Isethionic acid; Lactose; L-Lactate; Maltohexaose; D-Mannose 1-phosphate; Undecaprenyl-diphospho-N-acetylmuramoyl-(N-acetylglucosamine)-L-ala-D-glu-meso-2,6-diaminopimeloyl-D-ala-D-ala; Methanesulfonate; NMN; Nitrite; N Ribosylnicotinamide C11H15N2O5; Nitrate; Nitric oxide; Oxaloacetate; Octanoate (n-C8:0); Orotate; Phenylacetic acid; Propionate (n-C3:0); 1-Propanol; Phenylpropanoate; L-Prolinylglycine; Putrescine; Pyruvate; Quinate; Urate; Spermidine; Urea; D-Ribose; Salmochelin-S4-Fe-III; Salmochelin-S4; Shikimate; Sulfur; Sulfoacetate; Trans 4 Hydroxycinnamate; D-tartrate; Toluene; Trehalose; Thiosulfate; Tetradecenoate (n-C14:1); Vanillin; Vanillate; Xanthine; Xanthosine 5'-phosphate; Xanthosine.

Boundary reactions, cytosol, leaves the system: 2-Octaprenyl-6-hydroxyphenol; 4-Hydroxy-benzyl alcohol; 5'-deoxyribose; Bis-molybdopterin guanine dinucleotide; Heme O; Lipoate (protein bound).